Path2Models BMID000000142339: Fructose and mannose metabolism
Organism: Mycobacterium canettii CIPT 140070017
12 reactions and 11 genes.
The model assigns no subsystems; reactions are grouped by the KEGG pathway of their KEGG reaction, so a group may be only a fragment of its pathway. Arrows are two-way because the pipeline did not curate directions.

reaction | equation | compartment | EC | gene rule | PMID
MNXR2184_i: D-fructose-1,6-bisphosphate D-glyceraldehyde-3-phosphate-lyase (glycerone-phosphate-forming) | D-fructofuranose 1,6-bisphosphate(4-) ⇌ D-glyceraldehyde 3-phosphate + glycerone phosphate | intracellular | 4.1.2.13 | BN45_10405 | -
MNXR5115_i: D-glyceraldehyde-3-phosphate aldose-ketose-isomerase | glycerone phosphate ⇌ D-glyceraldehyde 3-phosphate | intracellular | 5.3.1.1 | BN45_30528 | -
MNXR2185_i: D-Fructose 1-phosphate D-glyceraldehyde-3-phosphate-lyase | D-glyceraldehyde + glycerone phosphate ⇌ D-fructofuranose 1-phosphate(2-) | intracellular | 4.1.2.13 | BN45_10405 | -
MNXR2194_i: L-Fuculose-1-phosphate lactaldehyde-lyase | (S)-lactaldehyde + glycerone phosphate ⇌ L-fuculose 1-phosphate(2-) | intracellular | 4.1.2.17 | BN45_10834 | -
MNXR39694_i: ATP:D-fructose-6-phosphate 1-phosphotransferase | H(+) + D-fructofuranose 1,6-bisphosphate(4-) + ADP ⇌ ATP + beta-D-fructofuranose 6-phosphate(2-) | intracellular | 2.7.1.11 | BN45_50323 or BN45_51436 or BN45_30141 | -
MNXR39683_i: D-Fructose-1,6-bisphosphate 1-phosphohydrolase | H2O + D-fructofuranose 1,6-bisphosphate(4-) ⇌ beta-D-fructofuranose 6-phosphate(2-) + phosphate | intracellular | 3.1.3.11 | BN45_30141 or BN45_50323 or BN45_51436 | -
MNXR35641_i: D-mannose-6-phosphate aldose-ketose-isomerase | beta-D-fructofuranose 6-phosphate(2-) ⇌ D-mannopyranose 6-phosphate(2-) | intracellular | 5.3.1.8 | BN45_60284 | -
MNXR39690_i: diphosphate:D-fructose-6-phosphate 1-phosphotransferase | H(+) + D-fructofuranose 1,6-bisphosphate(4-) + phosphate ⇌ diphosphate(3-) + beta-D-fructofuranose 6-phosphate(2-) | intracellular | 2.7.1.90 | BN45_30141 or BN45_50323 or BN45_51436 | -
MNXR3412_i: GTP:alpha-D-mannose-1-phosphate guanylyltransferase | H(+) + GTP + alpha-D-mannose 1-phosphate(2-) ⇌ diphosphate(3-) + GDP-alpha-D-mannose | intracellular | 2.7.7.13 | BN45_60296 | -
MNXR2783_i: GDP-mannose 4,6-hydro-lyase (GDP-4-dehydro-6-deoxy-D-mannose-forming) | H2O + GDP-4-dehydro-6-deoxy-alpha-D-mannose(2-) ⇌ GDP-alpha-D-mannose | intracellular | 4.2.1.47 | BN45_10128 or BN45_30616 | -
MNXR55693_i: GDP:D-mannose-1-phosphate guanylyltransferase | H(+) + GDP-alpha-D-mannose + phosphate ⇌ H(+) + GDP(2-) + alpha-D-mannose 1-phosphate(2-) | intracellular | 2.7.7.22 | BN45_60296 | -
MNXR2597_i: GDP-L-fucose:NADP+ 4-oxidoreductase (3,5-epimerizing) | H(+) + GDP-4-dehydro-6-deoxy-alpha-D-mannose(2-) + NADPH ⇌ GDP-beta-L-fucose(2-) + NADP(+) | intracellular | 1.1.1.271 | BN45_30617 | -